CL_bin_20_pep (JianfengLiu1/Biohydrogen_GEMs_iMeta): Nicotinate and nicotinamide metabolism
Organism: an organism or community that the file does not name
3 reactions and 2 genes.
The model file names no subsystems; reactions are grouped by the subsystem or pathway that their identifiers have in BiGG, VMH, KEGG or MetaCyc, so a group may be only a fragment of its pathway.

1. L-aspartate oxidase (ASPO2), EC 1.4.1.21
   L-Aspartate + Nicotinamide adenine dinucleotide => 2 H+ + Iminoaspartate + Nicotinamide adenine dinucleotide - reduced  (cytosol)
   Genes: CL_bin_20_GM001092

2. L-aspartate oxidase (ASPO2y), EC 1.4.1.21
   L-Aspartate + Nicotinamide adenine dinucleotide phosphate => 2 H+ + Iminoaspartate + Nicotinamide adenine dinucleotide phosphate - reduced  (cytosol)
   Genes: CL_bin_20_GM001092

3. NAPRTase (rev) (NAPRT), EC 2.4.2.11
   H+ + Nicotinate + 5-Phospho-alpha-D-ribose 1-diphosphate <=> Nicotinate D-ribonucleotide + Diphosphate  (cytosol)
   Genes: CL_bin_20_GM000982